modelJoint_HS_ALL_c400 (opencobra/cobratoolbox): Inorganic Ion Transport and Metabolism (part 2 of 3)
Organism: Bacteroides thetaiotaomicron VPI-5482
514 reactions and 368 genes.

- KPo2 + KPfmnh2 + KPbutso3 → KPh2o + KPh + KPso3 + KPfmn + KPbtal in the cytosol. FMNH2-dependent monooxygenase (butanesulfonate), encoded by KPN_00971.
- KPo2 + KPfmnh2 + KPsulfac → KPh2o + KPh + KPso3 + KPfmn + KPglx in the cytosol. FMNH2-dependent monooxygenase (sulfoacetate), encoded by KPN_00971.
- KPmg2 [compartment p] → KPmg2 [cytosol]. magnesium (+2) transport in via diffusion, encoded by KPN_04313.
- KPnh4 [compartment p] ⇌ KPnh4 [cytosol]. ammonia reversible transport (periplasm), encoded by KPN_00414.
- KPso2 [compartment p] ⇌ KPso2 [cytosol]. SO2 transport via diffusion (periplasm), encoded by KPN_SPONT.
- SEfadh2 + 2 SEarbtn_fe3 → 2 SEh + SEfad + 2 SEarbtn + 2 SEfe2 in the cytosol. aerobactin reductase, no gene assigned.
- SEh [compartment p] + SEarbtn [cytosol] → SEh [cytosol] + SEarbtn [compartment p]. aerobactin secretion to periplasm, no gene assigned.
- SEh [cytosol] + 2 SEcl [compartment p] → SEh [compartment p] + 2 SEcl [cytosol]. chloride transport out via proton antiport 21  periplasm, encoded by STM0203 or STM1490.
- SEh [compartment p] + SEca2 [cytosol] → SEh [cytosol] + SEca2 [compartment p]. calcium Ca2 transport out via proton antiport periplasm, encoded by STM1771.
- SEna1 [compartment p] + SEca2 [cytosol] ⇌ SEna1 [cytosol] + SEca2 [compartment p]. calcium sodium antiporter 11, encoded by STM3314.
- 3 SEh [compartment p] + 2 SEna1 [cytosol] → 3 SEh [cytosol] + 2 SEna1 [compartment p]. sodium proton antiporter HNA is 15  periplasm, encoded by STM1806.
- 2 SEh [cytosol] + SEmg2 [compartment p] ⇌ 2 SEh [compartment p] + SEmg2 [cytosol]. magnesium Mg2 transport inout via proton antiport periplasm, no gene assigned.
- SEh [compartment p] + SEcd2 [cytosol] → SEh [cytosol] + SEcd2 [compartment p]. cadmium Cd2 transport out via proton antiport periplasm, encoded by STM0758 or STM4061.
- SEcd2 [compartment p] → SEcd2 [cytosol]. cadmium 2 transport in via permease no H, encoded by STM3190.
- SEh2o [cytosol] + SEatp [cytosol] + SEcd2 [cytosol] → SEadp [cytosol] + SEpi [cytosol] + SEh [cytosol] + SEcd2 [compartment p]. Cadmium Cd2 ABC transporter periplasm, encoded by STM3576.
- SEh [compartment p] + SEno2 [compartment p] ⇌ SEh [cytosol] + SEno2 [cytosol]. nitrite transport in via proton symport reversible periplasm, encoded by STM1765 or STM3476.
- SEh [compartment p] + SEpi [compartment p] ⇌ SEpi [cytosol] + SEh [cytosol]. phosphate reversible transport via symport periplasm, encoded by STM3589.
- SEno2 [cytosol] + SEno3 [compartment p] → SEno2 [compartment p] + SEno3 [cytosol]. nitrate transport in via nitrite antiport periplasm, encoded by STM1765 or STM1576.
- SEh [compartment p] + SEcobalt2 [cytosol] → SEh [cytosol] + SEcobalt2 [compartment p]. cobalt Co2 transport out via proton antiport periplasm, encoded by STM4061 or STM0758.
- SEcobalt2 [compartment p] → SEcobalt2 [cytosol]. cobalt transport in via permease no H, encoded by STM3190 or STM3952.
- SEh2o [cytosol] + SEatp [cytosol] + SEcobalt2 [cytosol] → SEadp [cytosol] + SEpi [cytosol] + SEh [cytosol] + SEcobalt2 [compartment p]. Cobalt Co2 ABC transporter periplasm, encoded by STM3576.
- SEh2o [cytosol] + SEatp [cytosol] + SEcobalt2 [compartment p] → SEadp [cytosol] + SEpi [cytosol] + SEh [cytosol] + SEcobalt2 [cytosol]. cobalt II transport via ABC system periplasm I, encoded by STM2023 and STM2022 and STM2021 and STM2020.
- SEcobalt2 [compartment p] ⇌ SEcobalt2 [cytosol]. cobalt II transport via ABC system periplasm II, encoded by STM2023 and STM2022.
- SEh [compartment p] + SEcpgn_un [compartment p] → SEh [cytosol] + SEcpgn_un [extracellular space]. coprogen unloaded secretion extracellular, no gene assigned.
- SEfe3 + SEcpgn_un → SEcpgn in the extracellular space. coprogen Fe loading reaction spontaneaous, spontaneous (no gene).
- SEh [compartment p] + SEcpgn_un [cytosol] → SEh [cytosol] + SEcpgn_un [compartment p]. coprogen unloaded secretion, no gene assigned.
- 4 SEh + SEo2 + 4 SEcu → 2 SEh2o + 4 SEcu2 in the compartment p. Cuprous Oxidase Cu1, encoded by STM0168.
- SEcu2 [compartment p] → SEcu2 [cytosol]. copper transport in via permease no H, encoded by STM3190.
- SEh2o [cytosol] + SEatp [cytosol] + SEcu2 [cytosol] → SEadp [cytosol] + SEpi [cytosol] + SEh [cytosol] + SEcu2 [compartment p]. Copper Cu2 ABC transporter periplasm, encoded by STM3576.
- SEh2o + SEsalchs4fe → SEsalchs2fe in the compartment p. salmochelin s4 fe3 hydrolase, encoded by STM2776.
- SEh2o [cytosol] + SEatp [cytosol] + SEsalchs2fe [compartment p] → SEadp [cytosol] + SEpi [cytosol] + SEh [cytosol] + SEsalchs2fe [cytosol]. Salmochelin s2 Fe III transport via ABC system periplasm, encoded by STM0594 and STM0590 and STM0592 and STM0591.
- SEfadh2 + 2 SEsalchs2fe → 2 SEh + SEfad + 2 SEfe2 + 2 SEsalchs2 in the cytosol. salmochelin s2 Fe III reduction and offloading, encoded by STM2775.
- SEh2o + SEsalchs2 → SEsalchs1 + SEsalchsx in the cytosol. Salmochelin s2 hydrolase, encoded by STM2775.
- SEh2o + SEsalchs1 → SE23dhbzs + SEsalchsx in the cytosol. Salmochelin s1 hydrolase, encoded by STM2775.
- SEfmnh2 + 2 SEsalchs2fe → 2 SEh + 2 SEfe2 + SEfmn + 2 SEsalchs2 in the cytosol. salmochelin s2 Fe III reduction and offloading, encoded by STM2775.
- SErbflvrd + 2 SEsalchs2fe → 2 SEh + 2 SEfe2 + SEribflv + 2 SEsalchs2 in the cytosol. salmochelin s2 Fe III reduction and offloading, encoded by STM2775.
- SEh2o + SEsalchs4 → SEsalchs2 in the compartment p. salmochelin s4 hydrolase, encoded by STM2776.
- SEsalchs2 [compartment p] → SEsalchs2 [extracellular space]. Salmochelin s2 secretion, no gene assigned.
- SEfe3 + SEsalchs2 → SEsalchs2fe in the extracellular space. Salmochelin s2 Fe III sequestration, spontaneous (no gene).
- SEh [compartment p] + SEsalchs2fe [extracellular space] → SEh [cytosol] + SEsalchs2fe [compartment p]. Salmochelin s2 Fe III import, encoded by STM2777.
- SEh [compartment p] + SEfe3dhbzs3 [extracellular space] → SEh [cytosol] + SEfe3dhbzs3 [compartment p]. 23dhbsz3  Fe III import, encoded by (STM2199 or STM0585 or STM2777) and (STM1737 and STM3159 and STM3158).
- SEh2o [cytosol] + SEatp [cytosol] + SEfe3dhbzs3 [compartment p] → SEadp [cytosol] + SEpi [cytosol] + SEh [cytosol] + SEfe3dhbzs3 [cytosol]. 23dhbsz3 Fe III transport via ABC system periplasm, no gene assigned.
- SEfadh2 + 2 SEfe3dhbzs3 → 2 SEh + SEfad + 2 SEfe2 + 2 SE23dhbzs3 in the cytosol. fe3dhbzs3 Fe III reduction and offloading, encoded by STM2775 or STM0586.
- SEh2o + SE23dhbzs3 → SE23dhbzs + SE23dhbzs2 in the cytosol. 23DHBS polymer hydrolase, encoded by STM2775 or STM0586.
- SEh2o + SE23dhbzs2 → 2 SE23dhbzs in the cytosol. 23DHBS polymer hydrolase, encoded by STM2775 or STM0586.
- SEfmnh2 + 2 SEfe3dhbzs3 → 2 SEh + 2 SEfe2 + SEfmn + 2 SE23dhbzs3 in the cytosol. fe3dhbzs3 Fe III reduction and offloading, encoded by STM2775 or STM0586.
- SErbflvrd + 2 SEfe3dhbzs3 → 2 SEh + 2 SEfe2 + SEribflv + 2 SE23dhbzs3 in the cytosol. fe3dhbzs3 Fe III reduction and offloading, encoded by STM2775 or STM0586.
- SEh [compartment p] + SEfe2 [compartment p] → SEh [cytosol] + SEfe2 [cytosol]. iron II transport in via proton symport periplasm, encoded by STM2408.
- SEh [compartment p] + SEfe3hox_un [cytosol] → SEh [cytosol] + SEfe3hox_un [compartment p]. Fe III hydroxamate unloaded secretion, no gene assigned.
- SEh [compartment p] + SEfe3hox_un [compartment p] → SEh [cytosol] + SEfe3hox_un [extracellular space]. Fe III hydroxamate unloaded secretion extracellular, no gene assigned.
- SEfe3 + SEfe3hox_un → SEfe3hox in the extracellular space. Fe III hydroxamate Fe loading reaction spontaneaous, spontaneous (no gene).
- SEh [compartment p] + SEfecrm_un [compartment p] → SEh [cytosol] + SEfecrm_un [extracellular space]. ferrichrome minus Fe secretion to extracellular, no gene assigned.
- SEfe3 + SEfecrm_un → SEfecrm in the extracellular space. ferrichrome Fe III loading reaction spontaneous, spontaneous (no gene).
- SEh [compartment p] + SEfecrm_un [cytosol] → SEh [cytosol] + SEfecrm_un [compartment p]. ferrichrome minus Fe secretion to periplasm, no gene assigned.
- SEh [compartment p] + SEenter [compartment p] → SEh [cytosol] + SEenter [extracellular space]. enterochelin transport (secretion periplasm), encoded by STM3186.
- SEfe3 + SEenter → SEfeenter in the extracellular space. enterobactin Fe III binding spontaneous, spontaneous (no gene).
- SEh [compartment p] + SEfeoxam_un [compartment p] → SEh [cytosol] + SEfeoxam_un [extracellular space]. ferroxamine minus Fe3 secretion to extracellular, no gene assigned.
- SEfe3 + SEfeoxam_un → SEfeoxam in the extracellular space. ferroxamine Fe3 loading reaction spontaneous, spontaneous (no gene).
- SEh [compartment p] + SEfeoxam_un [cytosol] → SEh [cytosol] + SEfeoxam_un [compartment p]. ferroxamine minus Fe3 secretion to periplasm, no gene assigned.
- 4 SEh + SEo2 + 4 SEfe2 → 2 SEh2o + 4 SEfe3 in the compartment p. ferroxidase, encoded by STM0168.
- SEh [compartment p] + SEk [compartment p] → SEh [cytosol] + SEk [cytosol]. potassium transport in via proton symport periplasm, encoded by STM3880 or (STM1695 and STM3409 and STM3986).
- SEh [compartment p] + SEk [cytosol] → SEh [cytosol] + SEk [compartment p]. potassium transport out via proton antiport periplasm, encoded by STM3457 or STM0086 or STM1771 or STM0866.
- SEh2o [cytosol] + SEatp [cytosol] + SEk [compartment p] → SEadp [cytosol] + SEpi [cytosol] + SEh [cytosol] + SEk [cytosol]. Potassium ABC transporter periplasm, encoded by STM0706 and STM0705 and STM0704.
- SEh [compartment p] + SEmn2 [cytosol] → SEh [cytosol] + SEmn2 [compartment p]. manganese Mn2 transport out via proton antiport periplasm, encoded by STM4061 or STM0758.
- SEh2o [cytosol] + SEatp [cytosol] + SEmn2 [compartment p] → SEadp [cytosol] + SEpi [cytosol] + SEh [cytosol] + SEmn2 [cytosol]. Manganese Mn2 transport via ABC system periplasm, encoded by STM2861 and STM2862 and STM2863 and STM2864.
- SEmn2 [compartment p] → SEmn2 [cytosol]. manganese transport in via permease no H, encoded by STM3190.
- 2 SEh [compartment p] + SEna1 [cytosol] → 2 SEh [cytosol] + SEna1 [compartment p]. sodium proton antiporter HNA is 2  periplasm, encoded by STM0039.
- SEh [compartment p] + SEna1 [cytosol] → SEh [cytosol] + SEna1 [compartment p]. sodium transport out via proton antiport cytoplasm to periplasm, encoded by STM0866 or STM1771 or STM1556.
- SEh [compartment p] + SEni2 [cytosol] → SEh [cytosol] + SEni2 [compartment p]. nickle Ni2 transport out via proton antiport periplasm, encoded by STM4061 or STM0758.
- SEni2 [compartment p] → SEni2 [cytosol]. nickel 2 transport in via permease no H, encoded by STM3952 or STM2783.
- SEh2o [cytosol] + SEatp [cytosol] + SEni2 [cytosol] → SEadp [cytosol] + SEpi [cytosol] + SEh [cytosol] + SEni2 [compartment p]. Nickle Ni2 ABC transporter periplasm, encoded by STM3576.
- SEh2o [cytosol] + SEatp [cytosol] + SEni2 [compartment p] → SEadp [cytosol] + SEpi [cytosol] + SEh [cytosol] + SEni2 [cytosol]. nickel transport via ABC system uptake periplasm, encoded by STM4456 or (STM1255 and STM1256 and STM1257 and STM1258 and STM1259).
- SEh [compartment p] + SEsalchs4 [compartment p] → SEh [cytosol] + SEsalchs4 [extracellular space]. Salmochelin S4 transport secretion periplasm, no gene assigned.
- SEfe3 + SEsalchs4 → SEsalchs4fe in the extracellular space. Salmochelin S4 Fe III binding spontaneous, spontaneous (no gene).
- SEh [compartment p] + SEzn2 [cytosol] → SEh [cytosol] + SEzn2 [compartment p]. zinc Zn2 transport out via proton antiport periplasm, encoded by STM0758 or STM4061.
- SEzn2 [compartment p] → SEzn2 [cytosol]. zinc transport in via permease no H, encoded by STM3190.
- SEh2o [cytosol] + SEatp [cytosol] + SEzn2 [cytosol] → SEadp [cytosol] + SEpi [cytosol] + SEh [cytosol] + SEzn2 [compartment p]. Zinc Zn2 ABC transporter periplasm, encoded by STM3576.
- SEh2o [cytosol] + SEatp [cytosol] + SEzn2 [compartment p] → SEadp [cytosol] + SEpi [cytosol] + SEh [cytosol] + SEzn2 [cytosol]. zinc Zn2 transport via ABC system periplasm, encoded by STM1891 and STM1893 and STM1892.S.
- 2 SEarbtn_fe3 + SEfmnh2 → 2 SEh + 2 SEarbtn + 2 SEfe2 + SEfmn in the cytosol. aerobactin reductase, no gene assigned.
- 2 SEarbtn_fe3 + SErbflvrd → 2 SEh + 2 SEarbtn + 2 SEfe2 + SEribflv in the cytosol. aerobactin reductase, no gene assigned.
- SEfe3 + SEarbtn → SEarbtn_fe3 in the extracellular space. aerobactin Fe loading reaction spontaneous, spontaneous (no gene).
- SEh2o [cytosol] + SEatp [cytosol] + SEau [cytosol] → SEadp [cytosol] + SEpi [cytosol] + SEh [cytosol] + SEau [compartment p]. Gold Au 1 ABC transporter periplasm, encoded by STM0353.
- SEfadh2 + 2 SEcpgn → 2 SEh + SEfad + 2 SEfe2 + 2 SEcpgn_un in the cytosol. coprogen Fe III  reductase, no gene assigned.
- SEfmnh2 + 2 SEcpgn → 2 SEh + 2 SEfe2 + SEfmn + 2 SEcpgn_un in the cytosol. coprogen Fe III  reductase, no gene assigned.
- SErbflvrd + 2 SEcpgn → 2 SEh + 2 SEfe2 + SEribflv + 2 SEcpgn_un in the cytosol. coprogen Fe III  reductase, no gene assigned.
- SEh2o [cytosol] + SEatp [cytosol] + SEcu [cytosol] → SEadp [cytosol] + SEpi [cytosol] + SEh [cytosol] + SEcu [compartment p]. Copper Cu 1 ABC transporter periplasm, encoded by STM0498.
- SEcyan + SEtsul → SEh + SEtcynt + SEso3 in the compartment p. Cyanide sulfurtransferase periplasmic, encoded by STM1686.
- SEh2o [cytosol] + SEenter [compartment p] → SE23dhbzs3 [compartment p]. enterobactin hydrolase, encoded by STM2776.
- SE23dhbzs3 [compartment p] → SE23dhbzs3 [extracellular space]. 23dhbsz secretion, no gene assigned.
- SEfe3 + SE23dhbzs3 → SEfe3dhbzs3 in the extracellular space. 23dhbsz3 Fe III sequestration, spontaneous (no gene).
- SEh2o [cytosol] + SEatp [cytosol] + SEfe2 [compartment p] → SEadp [cytosol] + SEpi [cytosol] + SEh [cytosol] + SEfe2 [cytosol]. iron II transport via ABC system periplasm, encoded by STM3506 or (STM2861 and STM2862 and STM2863 and STM2864).
- SEfe2 [compartment p] → SEfe2 [cytosol]. iron 2 transport in via permease no H, encoded by STM3190.
- SEh2o [cytosol] + SEatp [cytosol] + SEfe3dhbzs [compartment p] → SEadp [cytosol] + SEpi [cytosol] + SEh [cytosol] + SEfe3dhbzs [cytosol]. ferric 2 3 dihydroxybenzoylserine transport via ABC system periplasm, encoded by STM0594 and STM0590 and STM0592 and STM0591.
- SEfe3dhbzs → SE23dhbzs + SEfe3 in the cytosol. release of Fe III from ferric 2 3 dihydroxybenzoylserine, no gene assigned.
- SEh2o [cytosol] + SEatp [cytosol] + SEfe3hox [compartment p] → SEadp [cytosol] + SEpi [cytosol] + SEh [cytosol] + SEfe3hox [cytosol]. ferric hydroxamate transport via ABC system periplasm, encoded by STM0194 and STM0192 and STM0193.
- SEfadh2 + 2 SEfe3hox → 2 SEh + SEfad + 2 SEfe2 + 2 SEfe3hox_un in the cytosol. Fe III hydroxamate reductase, no gene assigned.
- SEfmnh2 + 2 SEfe3hox → 2 SEh + 2 SEfe2 + SEfmn + 2 SEfe3hox_un in the cytosol. Fe III hydroxamate reductase, no gene assigned.
- SErbflvrd + 2 SEfe3hox → 2 SEh + 2 SEfe2 + SEribflv + 2 SEfe3hox_un in the cytosol. Fe III hydroxamate reductase, no gene assigned.
- SEh2o [cytosol] + SEatp [cytosol] + SEfecrm [compartment p] → SEadp [cytosol] + SEpi [cytosol] + SEh [cytosol] + SEfecrm [cytosol]. ferrichrome transport via ABC system periplasm, encoded by STM0194 and STM0192 and STM0193.
- SEfadh2 + 2 SEfecrm → 2 SEh + SEfad + 2 SEfe2 + 2 SEfecrm_un in the cytosol. Ferrichrome reductase, no gene assigned.
- SEfmnh2 + 2 SEfecrm → 2 SEh + 2 SEfe2 + SEfmn + 2 SEfecrm_un in the cytosol. Ferrichrome reductase, no gene assigned.
- SErbflvrd + 2 SEfecrm → 2 SEh + 2 SEfe2 + SEribflv + 2 SEfecrm_un in the cytosol. Ferrichrome reductase, no gene assigned.
- SEh2o [cytosol] + SEatp [cytosol] + SEfeenter [compartment p] → SEadp [cytosol] + SEpi [cytosol] + SEh [cytosol] + SEfeenter [cytosol]. Fe enterobactin transport via ABC system periplasm, encoded by STM0594 and STM0590 and STM0592 and STM0591.
- SEfadh2 + 2 SEfeenter → 2 SEh + SEfad + 2 SEfe2 + 2 SEenter in the cytosol. Fe enterobactin reduction Fe III unloading, encoded by STM0586.
- SEenter + SEudpg → SEh + SEudp + SEentermg in the cytosol. Glycosyl transferase, encoded by STM2773.
- SEudpg + SEentermg → SEh + SEudp + SEsalchs4 in the cytosol. Glycosyl transferase, encoded by STM2773.
- SEh2o + SEenter → SE23dhbzs3 in the cytosol. enterobactin hydrolase, encoded by STM2775 or STM0586.
- SEfmnh2 + 2 SEfeenter → 2 SEh + 2 SEfe2 + SEfmn + 2 SEenter in the cytosol. Fe enterobactin reduction Fe III unloading, encoded by STM0586.
- SErbflvrd + 2 SEfeenter → 2 SEh + 2 SEfe2 + SEribflv + 2 SEenter in the cytosol. Fe enterobactin reduction Fe III unloading, encoded by STM0586.
- SEh2o [cytosol] + SEatp [cytosol] + SEfeoxam [compartment p] → SEadp [cytosol] + SEpi [cytosol] + SEh [cytosol] + SEfeoxam [cytosol]. ferroxamine transport via ABC system periplasm, encoded by STM0194 and STM0192 and STM0193.
- SEfadh2 + 2 SEfeoxam → 2 SEh + SEfad + 2 SEfe2 + 2 SEfeoxam_un in the cytosol. ferroxamine reductase, encoded by STM3979.
- SEfmnh2 + 2 SEfeoxam → 2 SEh + 2 SEfe2 + SEfmn + 2 SEfeoxam_un in the cytosol. ferroxamine reductase, encoded by STM3979.
- SErbflvrd + 2 SEfeoxam → 2 SEh + 2 SEfe2 + SEribflv + 2 SEfeoxam_un in the cytosol. ferroxamine reductase, encoded by STM3979.
- SEfadh2 + 2 SEferoxBfe → 2 SEh + SEfad + 2 SEfe2 + 2 SEferoxB in the cytosol. Ferrioxamine Fe III reduction and offloading, encoded by STM3979.
- SEfmnh2 + 2 SEferoxBfe → 2 SEh + 2 SEfe2 + SEfmn + 2 SEferoxB in the cytosol. Ferrioxamine Fe III reduction and offloading, encoded by STM3979.
- SErbflvrd + 2 SEferoxBfe → 2 SEh + 2 SEfe2 + SEribflv + 2 SEferoxB in the cytosol. Ferrioxamine Fe III reduction and offloading, encoded by STM3979.
- SEfadh2 + 2 SEferoxEfe → 2 SEh + SEfad + 2 SEfe2 + 2 SEferoxE in the cytosol. Ferrioxamine Fe III reduction and offloading, encoded by STM3979.
- SEfmnh2 + 2 SEferoxEfe → 2 SEh + 2 SEfe2 + SEfmn + 2 SEferoxE in the cytosol. Ferrioxamine Fe III reduction and offloading, encoded by STM3979.
- SErbflvrd + 2 SEferoxEfe → 2 SEh + 2 SEfe2 + SEribflv + 2 SEferoxE in the cytosol. Ferrioxamine Fe III reduction and offloading, encoded by STM3979.
- SEfadh2 + 2 SEferoxGfe → 2 SEh + SEfad + 2 SEfe2 + 2 SEferoxG in the cytosol. Ferrioxamine Fe III reduction and offloading, encoded by STM3979.
- SEfmnh2 + 2 SEferoxGfe → 2 SEh + 2 SEfe2 + SEfmn + 2 SEferoxG in the cytosol. Ferrioxamine Fe III reduction and offloading, encoded by STM3979.
- SErbflvrd + 2 SEferoxGfe → 2 SEh + 2 SEfe2 + SEribflv + 2 SEferoxG in the cytosol. Ferrioxamine Fe III reduction and offloading, encoded by STM3979.
- SEh2o [cytosol] + SEatp [cytosol] + SEhg2 [cytosol] → SEadp [cytosol] + SEpi [cytosol] + SEh [cytosol] + SEhg2 [compartment p]. Mercury Hg2 ABC transporter periplasm, encoded by STM3576.
- SEmg2 [compartment p] → SEmg2 [cytosol]. magnesium 2 transport in via diffusion, encoded by STM3952.
- SEh2o [cytosol] + SEatp [cytosol] + SEmg2 [compartment p] → SEadp [cytosol] + SEpi [cytosol] + SEh [cytosol] + SEmg2 [cytosol]. Magnesium Mg2 ABC transporter ubtake periplasm, encoded by STM4456 or STM3763.
- SEh2o [cytosol] + SEatp [cytosol] + SEmobd [compartment p] → SEadp [cytosol] + SEpi [cytosol] + SEh [cytosol] + SEmobd [cytosol]. molybdate transport via ABC system periplasm, encoded by (STM2441 and STM2444 and STM2443 and STM2442) or (STM0781 and STM0782 and STM0783) or (STM2441 and STM2443 and STM2442 and STM4063).
- SEn2o [compartment p] ⇌ SEn2o [cytosol]. nitrious oxide transport diffusion, spontaneous (no gene).
- SEnh4 [compartment p] ⇌ SEnh4 [cytosol]. ammonia reversible transport periplasm, encoded by STM0463 (can also be spontaneous).
- SEno [compartment p] ⇌ SEno [cytosol]. NO transport diffusion, spontaneous (no gene).
- SEo2 [compartment p] ⇌ SEo2 [cytosol]. o2 transport via diffusion periplasm, spontaneous (no gene).
- 2 SEo2 + SEh2s → 2 SEh + SEso4 in the cytosol. Hydrogen sulfide oxidation, no gene assigned.
- SEh2o [cytosol] + SEatp [cytosol] + SEpi [compartment p] → SEadp [cytosol] + 2 SEpi [cytosol] + SEh [cytosol]. phosphate transport via ABC system uptake periplasm, encoded by STM3855 and STM3854 and STM3856 and STM3857.
- SEh2o [cytosol] + SEatp [cytosol] + SEsalchs4fe [compartment p] → SEadp [cytosol] + SEpi [cytosol] + SEh [cytosol] + SEsalchs4fe [cytosol]. Salmochelin S4 Fe III transport via ABC system periplasm, encoded by STM0594 and STM0590 and STM0592 and STM0591.
- SEfadh2 + 2 SEsalchs4fe → 2 SEh + SEfad + 2 SEfe2 + 2 SEsalchs4 in the cytosol. Salmochelin S4 Fe III reduction Fe III unloading, encoded by STM2775.
- SEfmnh2 + 2 SEsalchs4fe → 2 SEh + 2 SEfe2 + SEfmn + 2 SEsalchs4 in the cytosol. Salmochelin S4 Fe III reduction Fe III unloading, encoded by STM2775.
- SErbflvrd + 2 SEsalchs4fe → 2 SEh + 2 SEfe2 + SEribflv + 2 SEsalchs4 in the cytosol. Salmochelin S4 Fe III reduction Fe III unloading, encoded by STM2775.
- SEso2 [compartment p] ⇌ SEso2 [cytosol]. SO2 transport via diffusion periplasm, spontaneous (no gene).
- SEh2o [cytosol] + SEatp [cytosol] + SEso4 [compartment p] → SEadp [cytosol] + SEpi [cytosol] + SEh [cytosol] + SEso4 [cytosol]. sulfate transport via ABC system periplasm, encoded by (STM2441 and STM2443 and STM2442 and STM4063) or (STM0781 and STM0782 and STM0783) or (STM2441 and STM2444 and STM2443 and STM2442).
- SEh2o [cytosol] + SEatp [cytosol] + SEtsul [compartment p] → SEadp [cytosol] + SEpi [cytosol] + SEh [cytosol] + SEtsul [cytosol]. thiosulfate transport via ABC system periplasm, encoded by (STM2441 and STM2444 and STM2443 and STM2442) or (STM2441 and STM2443 and STM2442 and STM4063).
- SEh2o [cytosol] + SEatp [cytosol] + SEtungs [compartment p] → SEadp [cytosol] + SEpi [cytosol] + SEh [cytosol] + SEtungs [cytosol]. tungstate transport via ABC system periplasm, encoded by STM0781 and STM0782 and STM0783.
- ESag [cytosol] + ESh [extracellular space] → ESag [extracellular space] + ESh [cytosol]. silver transport out via proton antiport, encoded by ECs0610 and ECs0611 and ECs0612 and ECs0613.
- 2 EScl [compartment p] + ESh [cytosol] → 2 EScl [cytosol] + ESh [compartment p]. chloride transport out via proton antiport (2:1) (periplasm), encoded by (ECs2298) or (ECs0159).
- ESarbtn [cytosol] + ESh [compartment p] → ESarbtn [compartment p] + ESh [cytosol]. aerobactin secretion (to periplasm), encoded by NONE.
- 2 ESh [cytosol] + ESmg2 [compartment p] ⇌ 2 ESh [compartment p] + ESmg2 [cytosol]. magnesium (Mg+2) transport in/out via proton antiport (periplasm), encoded by NONE.
- ESca2 [cytosol] + ESh [compartment p] → ESca2 [compartment p] + ESh [cytosol]. calcium (Ca+2) transport out via proton antiport (periplasm), encoded by ECs4751.
- ESca2 [cytosol] + ESna1 [compartment p] ⇌ ESca2 [compartment p] + ESna1 [cytosol]. calcium / sodium antiporter (1:1), encoded by ECs4075.
- ESh [compartment p] + ESna1 [cytosol] → ESh [cytosol] + ESna1 [compartment p]. sodium transport out via proton antiport (cytoplasm to periplasm), encoded by (ECs0922) or (ECs1721).
- ESh [compartment p] + ESno2 [compartment p] ⇌ ESh [cytosol] + ESno2 [cytosol]. nitrite transport in via proton symport, reversible (periplasm), encoded by (ECs4218) or (ECs1728).
- ESh [compartment p] + ESpi [compartment p] ⇌ ESh [cytosol] + ESpi [cytosol]. phosphate reversible transport via symport (periplasm), encoded by ECs4365.
- ESno2 [cytosol] + ESno3 [compartment p] → ESno2 [compartment p] + ESno3 [cytosol]. nitrate transport in via nitrite antiport (periplasm), encoded by (ECs1728) or (ECs2072).
- 3 ESh [compartment p] + 2 ESna1 [cytosol] → 3 ESh [cytosol] + 2 ESna1 [compartment p]. sodium proton antiporter (H:NA is 1.5) (periplasm), encoded by ECs4751.
- 2 ESh [compartment p] + ESna1 [cytosol] → 2 ESh [cytosol] + ESna1 [compartment p]. sodium proton antiporter (H:NA is 2) (periplasm), encoded by ECs3290.
- EScd2 [cytosol] + ESh [compartment p] → EScd2 [compartment p] + ESh [cytosol]. cadmium (Cd+2) transport out via proton antiport (periplasm), encoded by (ECs0780) or (ECs4840).
- EScd2 [compartment p] → EScd2 [cytosol]. cadmium (+2) transport in via permease (no H+), encoded by ECs3928.
- ESatp [cytosol] + EScd2 [cytosol] + ESh2o [cytosol] → ESadp [cytosol] + EScd2 [compartment p] + ESh [cytosol] + ESpi [cytosol]. Cadmium (Cd+2) ABC transporter (periplasm), encoded by ECs4318.
- EScobalt2 [cytosol] + ESh [compartment p] → EScobalt2 [compartment p] + ESh [cytosol]. cobalt (Co+2) transport out via proton antiport (periplasm), encoded by (ECs4840) or (ECs0780).
- EScobalt2 [compartment p] → EScobalt2 [cytosol]. cobalt transport in via permease (no H+), encoded by (ECs3928) or (ECs4746).
- ESatp [cytosol] + EScobalt2 [cytosol] + ESh2o [cytosol] → ESadp [cytosol] + EScobalt2 [compartment p] + ESh [cytosol] + ESpi [cytosol]. Cobalt (Co+2) ABC transporter (periplasm), encoded by ECs4318.
- EScpgn_un [compartment p] + ESh [compartment p] → EScpgn_un [extracellular space] + ESh [cytosol]. coprogen unloaded secretion (extracellular), encoded by NONE.
- EScpgn_un + ESfe3 → EScpgn in the extracellular space. coprogen Fe-loading reaction (spontaneaous), spontaneous (no gene).
- EScpgn_un [cytosol] + ESh [compartment p] → EScpgn_un [compartment p] + ESh [cytosol]. coprogen unloaded secretion, encoded by NONE.
- 4 EScu + 4 ESh + ESo2 → 4 EScu2 + 2 ESh2o in the compartment p. Cuprous Oxidase (Cu+1), encoded by ECs3550.
- EScu2 [compartment p] → EScu2 [cytosol]. copper transport in via permease (no H+), encoded by ECs3928.
- ESatp [cytosol] + EScu2 [cytosol] + ESh2o [cytosol] → ESadp [cytosol] + EScu2 [compartment p] + ESh [cytosol] + ESpi [cytosol]. Copper (Cu+2) ABC transporter (periplasm), encoded by ECs4318.
- ESfe2 [compartment p] + ESh [compartment p] → ESfe2 [cytosol] + ESh [cytosol]. iron (II) transport in via proton symport (periplasm), encoded by ECs3271.
- ESfe2 [cytosol] + ESh [compartment p] → ESfe2 [compartment p] + ESh [cytosol]. iron (Fe+2) transport out via proton antiport (periplasm), encoded by ECs4840.
- ESatp [cytosol] + ESfe2 [compartment p] + ESh2o [cytosol] → ESadp [cytosol] + ESfe2 [cytosol] + ESh [cytosol] + ESpi [cytosol]. iron (II) transport via ABC system (periplasm), encoded by (ECs4251) or (ECs4250).
- ESfe2 [compartment p] → ESfe2 [cytosol]. iron (+2) transport in via permease (no H+), encoded by ECs3928.
- 4 ESfe2 + 4 ESh + ESo2 → 4 ESfe3 + 2 ESh2o in the compartment p. ferroxidase, encoded by ECs3554.
- ESatp [cytosol] + ESfe3 [compartment p] + ESh2o [cytosol] → ESadp [cytosol] + ESfe3 [cytosol] + ESh [cytosol] + ESpi [cytosol]. iron (III) transport via ABC system (periplasm to cytoplasm), encoded by NONE.
- ESfe3hox_un [cytosol] + ESh [compartment p] → ESfe3hox_un [compartment p] + ESh [cytosol]. Fe(III)hydroxamate unloaded secretion, encoded by NONE.
- ESfe3hox_un [compartment p] + ESh [compartment p] → ESfe3hox_un [extracellular space] + ESh [cytosol]. Fe(III)hydroxamate unloaded secretion (extracellular), encoded by NONE.
- ESfe3 + ESfe3hox_un → ESfe3hox in the extracellular space. Fe(III) hydroxamate Fe-loading reaction (spontaneaous), spontaneous (no gene).
- ESfecrun [compartment p] + ESh [compartment p] → ESfecrun [extracellular space] + ESh [cytosol]. ferrichrome (minus Fe) secretion (to extracellular), encoded by NONE.
- ESfe3 + ESfecrun → ESfecrm in the extracellular space. ferrichrome Fe(III)-loading reaction (spontaneous), spontaneous (no gene).
- ESfecrun [cytosol] + ESh [compartment p] → ESfecrun [compartment p] + ESh [cytosol]. ferrichrome (minus Fe) secretion (to periplasm), encoded by NONE.
- ESenter [compartment p] + ESh [compartment p] → ESenter [extracellular space] + ESh [cytosol]. enterochelin transport (secretion periplasm), encoded by NONE.